Rhodobacter sphaeroides 265 (YiannisVasilas/Project): Glyoxylate and dicarboxylate metabolism
Organism: Cereibacter sphaeroides
14 reactions and 70 genes.
The model file names no subsystems; reactions are grouped by the subsystem or pathway that their identifiers have in BiGG, VMH, KEGG or MetaCyc, so a group may be only a fragment of its pathway.

reaction | equation | compartment | EC | gene rule | PMID
ribulose bisophosphate carboxylase | Oxygen + D-Ribulose1,5-bisphosphate => 2 H + 3-Phospho-D-glycerate + 2-Phosphoglycolate | cytosol | 4.1.1.39 | 107_28 or 112_127 or 107_29 | -
phosphoglycolate phosphatase | H2O + 2-Phosphoglycolate => Orthophosphate + Glycolate | cytosol | 3.1.3.18 | 68_7 or 107_25 or 107_26 or 132_15 or 107_98 or 127_102 or 131_64 or 111_220 | -
2-hydroxyacid dehydrogenase | NADP + Glycolate <=> NADPH + Glyoxylate + H | cytosol | 1.1.1.79 | 144_9 or 120_37 or 133_35 or 112_33 or 109_100 or 107_100 or 71_43 or 109_95 | -
2-keto-3-deoxy-phosphogluconate aldolase | 4-Hydroxy-2-oxoglutarate <=> Pyruvate + Glyoxylate | cytosol | 4.1.2.14 | 111_81 or 112_158 or 127_83 | -
3-oxalomalate glyoxylate-lyase (oxaloacetate-forming) | 3-Oxalomalate <=> Oxaloacetate + Glyoxylate | cytosol | 4.1.3.13 | - | -
Acetoacetyl-CoA reductase | NADP + (R)-3-Hydroxybutanoyl-CoA <=> NADPH + H + Acetoacetyl-CoA | cytosol | 1.1.1.36 | 74_20 or 118_14 or 69_61 or 133_81 or 139_4 or 73_4 or 44_20 or 69_56 or 69_13 or 87_27 or 69_58 or 113_60 or 113_71 or 133_74 or 71_26 or 73_44 or 127_114 or 105_40 or 128_54 | -
formyltetrahydrofolate deformylase | H2O + 10-Formyltetrahydrofolate <=> Formate + H + Tetrahydrofolate | cytosol | 3.5.1.10 | 88_24 or 12_32 or 68_1 | -
formate dehydrogenase | NAD + Formate => NADH + CO2 | cytosol | 1.2.1.2 | 69_15 or 116_5 or 42_13 or 40_33 or 109_10 or 85_13 or 83_13 or 133_82 or 133_40 or 107_40 or 79_33 | -
glycine cleavage system aminomethyltransferase T | NAD + Glycine + Tetrahydrofolate => NADH + CO2 + NH3 + 5,10-Methylenetetrahydrofolate | cytosol | 1.4.4.2 | 79_16 or 110_9 or 6_20 or 66_20 | -
isocitrate/isopropylmalate dehydrogenase / tartrate dehydrogenase | NAD + meso-Tartaricacid <=> NADH + H + 2-Hydroxy-3-oxosuccinate | cytosol | 1.1.1.93 | 116_4 or 120_12 or 127_59 or 120_13 or 150_12 | -
isocitrate/isopropylmalate dehydrogenase / tartrate dehydrogenase | NAD + (R,R)-Tartaricacid <=> NADH + H + 2-Hydroxy-3-oxosuccinate | cytosol | 1.1.1.93 | 116_4 or 120_12 or 127_59 or 120_13 or 150_12 | -
fumarase | (R,R)-Tartaricacid => H2O + Oxaloacetate | cytosol | 4.2.1.32 | 112_8 or 112_7 | -
(R)-Glycerate:NAD+ oxidoreductase | NAD + D-Glycerate <=> NADH + H + 2-Hydroxy-3-oxopropanoate | cytosol | 1.1.1.60 | 128_66 or 71_20 | -
(3R)-3-Hydroxybutanoyl-CoA hydro-lyase | (R)-3-Hydroxybutanoyl-CoA => H2O + Crotonoyl-CoA | cytosol | 4.2.1.55 | 107_3 or 133_27 | -

Genes: 107_28, 112_127, 107_29, 68_7, 107_25, 107_26, 132_15, 107_98, 127_102, 131_64, 111_220, 74_20, 118_14, 69_61, 133_81, 139_4, 73_4, 44_20, 69_56, 69_13, 87_27, 69_58, 113_60, 113_71, 133_74, 71_26, 73_44, 127_114, 105_40, 128_54, 88_24, 12_32, 68_1, 79_16, 110_9, 6_20, 66_20, 116_4, 120_12, 127_59, 120_13, 150_12, 144_9, 120_37, 133_35, 112_33, 109_100, 107_100, 71_43, 109_95, 112_8, 112_7, 69_15, 116_5, 42_13, 40_33, 109_10, 85_13, 83_13, 133_82, 133_40, 107_40, 79_33, 111_81, 112_158, 127_83, 128_66, 71_20, 107_3, 133_27